De Novo Triacylglycerol Biosynthesis TG(i-20:0/i-13:0/i-21:0) (SMP0103899, PW104939)

Organism: Mus musculus
Category: Metabolic

Summary
A triglyceride (TG, triacylglycerol, TAG, or triacylglyceride) is an ester derived from glycerol and three fatty acids. Triglycerides are the main constituents of body fat in humans and other animals, as well as vegetable fat. They are also present in the blood to enable the bidirectional transference of adipose fat and blood glucose from the liver, and are a major component of human skin oils (Wikipedia). De novo biosynthesis of triglycerides is also known as the phosphatidic acid pathway, and it is mainly associated with the liver and adipose tissue. All membrane-localized enzymes are coloured dark green in the image. First, dihydroxyacetone phosphate (or glycerone phosphate) from glycolysis is used by the cytosolic enzyme glycerol-3-phosphate dehydrogenase [NAD(+)] to synthesize sn-glycerol 3-phosphate. Second, the mitochondrial outer membrane enzyme glycerol-3-phosphate acyltransferase esterifies an acyl-group to the sn-1 position of sn-glycerol 3-phosphate to form 1-acyl-sn-glycerol 3-phosphate (lysophosphatidic acid or LPA). The next three steps are localized to the endoplasmic reticulum membrane. The enzyme 1-acyl-sn-glycerol-3-phosphate acyltransferase converts LPA into phosphatidic acid (1,2-diacyl-sn-glycerol 3-phosphate) by esterifying an acyl-group to the sn-2 position of the glycerol backbone. Next, magnesium-dependent phosphatidate phosphatase catalyzes the conversion of phosphatidic acid into diacylglycerol. Last, the enzyme diacylglycerol O-acyltransferase synthesizes triacylglycerol from diacylglycerol and a fatty acyl-CoA.

Proteins
Diacylglycerol O-acyltransferase 1 (Dgat1, Q9Z2A7); Glycerol-3-phosphate acyltransferase 1, mitochondrial (Gpam, Q61586); Phosphatidate phosphatase LPIN1 (Lpin1, Q91ZP3); 1-acyl-sn-glycerol-3-phosphate acyltransferase beta (Agpat2, Q8K3K7); Glycerol-3-phosphate dehydrogenase [NAD(+)], cytoplasmic (Gpd1, P13707)

Metabolites
Coenzyme A; DG(i-20:0/i-13:0/0:0); Dihydroxyacetone phosphate; Glycerol 3-phosphate; Hydrogen Ion; Isoeicosanoyl-CoA; Isoheneicosanoyl-CoA; Isotridecanoyl-CoA; LPA(i-20:0/0:0); NAD; NADH; PA(i-20:0/i-13:0); Phosphate; TG(i-20:0/i-13:0/i-21:0); Water

Reactions and transport
1. NADH + Dihydroxyacetone phosphate + Hydrogen Ion => NAD + Glycerol 3-phosphate; catalysed by Glycerol-3-phosphate dehydrogenase [NAD(+)], cytoplasmic (Gpd1)
2. Isoeicosanoyl-CoA + Glycerol 3-phosphate => Coenzyme A + LPA(i-20:0/0:0); catalysed by Glycerol-3-phosphate acyltransferase 1, mitochondrial (Gpam)
3. Transport: LPA(i-20:0/0:0) [Mitochondrial Outer Membrane] => LPA(i-20:0/0:0) [Endoplasmic Reticulum Membrane]
4. LPA(i-20:0/0:0) + Isotridecanoyl-CoA => Coenzyme A + PA(i-20:0/i-13:0); catalysed by 1-acyl-sn-glycerol-3-phosphate acyltransferase beta (Agpat2)
5. PA(i-20:0/i-13:0) + Water => DG(i-20:0/i-13:0/0:0) + Phosphate; catalysed by Phosphatidate phosphatase LPIN1 (Lpin1)
6. Isoheneicosanoyl-CoA + DG(i-20:0/i-13:0/0:0) => Coenzyme A + TG(i-20:0/i-13:0/i-21:0); catalysed by Diacylglycerol O-acyltransferase 1 (Dgat1)

Linked pathways
Glycolysis via Dihydroxyacetone phosphate